Inositol phosphate metabolism - Rickettsia prowazekii Rp22
KEGG pathway rpq00562
Organism: Rickettsia prowazekii Rp22 (Prokaryotes > Bacteria > Alphaproteobacteria > Rickettsia)
Genes are placed on KEGG's reference pathway by orthology. The organism may not use every step.
Class: Metabolism > Carbohydrate metabolism

[Reactions]
  1D-myo-Inositol 3-phosphate => myo-Inositol. 1D-myo-Inositol 3-phosphate + H2O <=> myo-Inositol + Orthophosphate (R01187, EC 3.1.3.25). Catalysed by myo-inositol-1(or 4)-monophosphatase: suhB (rpr22_CDS233).
  Inositol 1-phosphate => myo-Inositol. Inositol 1-phosphate + H2O <=> myo-Inositol + Orthophosphate (R01185, EC 3.1.3.25). Catalysed by myo-inositol-1(or 4)-monophosphatase: suhB.
  myo-Inositol 4-phosphate => myo-Inositol. myo-Inositol 4-phosphate + H2O <=> myo-Inositol + Orthophosphate (R01186, EC 3.1.3.25). Catalysed by myo-inositol-1(or 4)-monophosphatase: suhB.
